Model Exported from COBRA Toolbox (emilpaulitz/PCM): starch synthesis
Organism: an organism or community that the file does not name
17 reactions and 9 genes.

1. G1P adenylyltransferase, EC 2.7.7.27
   Adenosine 5-triphosphate + H+, proton + Glucose 1-phosphate → Diphosphate, Pyrophosphate + ADP-Glucose  (chloroplast)
   Genes: ATBay_0_1G14530 and ATBay_0_2G21540

2. starch synthase, EC 2.4.1.21
   H2O, water + ADP-Glucose → Adenosine 5-diphosphate + H+, proton + Starch, X+1 glucose units  (chloroplast)
   Genes: ATBay_0_3G10200

3. G1P adenylyltransferase, EC 2.7.7.27
   Adenosine 5-triphosphate + H+, proton + Glucose 1-phosphate → Diphosphate, Pyrophosphate + ADP-Glucose  (chloroplast)
   Genes: ATBay_0_1G14530 and ATBay_0_5G26780

4. starch synthase, EC 2.4.1.21
   H2O, water + ADP-Glucose → Adenosine 5-diphosphate + H+, proton + Starch, X+1 glucose units  (chloroplast)
   Genes: ATBay_0_4G25440

5. G1P adenylyltransferase, EC 2.7.7.27
   Adenosine 5-triphosphate + H+, proton + Glucose 1-phosphate → Diphosphate, Pyrophosphate + ADP-Glucose  (chloroplast)
   Genes: ATBay_0_2G21540 and ATBay_0_5G47230

6. starch synthase, EC 2.4.1.21
   H2O, water + ADP-Glucose → Adenosine 5-diphosphate + H+, proton + Starch, X+1 glucose units  (chloroplast)
   Genes: ATBay_0_5G30990

7. G1P adenylyltransferase, EC 2.7.7.27
   Adenosine 5-triphosphate + H+, proton + Glucose 1-phosphate → Diphosphate, Pyrophosphate + ADP-Glucose  (chloroplast)
   Genes: ATBay_0_5G26780 and ATBay_0_5G47230

8. starch synthase, EC 2.4.1.21
   ADP-Glucose + Starch, X+1 glucose units → Adenosine 5-diphosphate + H+, proton + Starch, X+2 glucose units  (chloroplast)
   Genes: ATBay_0_3G10200

9. G1P adenylyltransferase, EC 2.7.7.27
   Adenosine 5-triphosphate + H+, proton + Glucose 1-phosphate → Diphosphate, Pyrophosphate + ADP-Glucose  (chloroplast)
   Genes: ATBay_0_1G14530 and At1g27680

10. starch synthase, EC 2.4.1.21
   ADP-Glucose + Starch, X+1 glucose units → Adenosine 5-diphosphate + H+, proton + Starch, X+2 glucose units  (chloroplast)
   Genes: ATBay_0_4G25440

11. G1P adenylyltransferase, EC 2.7.7.27
   Adenosine 5-triphosphate + H+, proton + Glucose 1-phosphate → Diphosphate, Pyrophosphate + ADP-Glucose  (chloroplast)
   Genes: ATBay_0_5G47230 and At1g27680

12. starch synthase, EC 2.4.1.21
   ADP-Glucose + Starch, X+1 glucose units → Adenosine 5-diphosphate + H+, proton + Starch, X+2 glucose units  (chloroplast)
   Genes: ATBay_0_5G30990

13. starch synthase, EC 2.4.1.21
   ADP-Glucose + Starch, X+2 glucose units → Adenosine 5-diphosphate + H+, proton + Starch, X+3 glucose units  (chloroplast)
   Genes: ATBay_0_3G10200

14. starch synthase, EC 2.4.1.21
   ADP-Glucose + Starch, X+2 glucose units → Adenosine 5-diphosphate + H+, proton + Starch, X+3 glucose units  (chloroplast)
   Genes: ATBay_0_4G25440

15. starch synthase, EC 2.4.1.21
   ADP-Glucose + Starch, X+2 glucose units → Adenosine 5-diphosphate + H+, proton + Starch, X+3 glucose units  (chloroplast)
   Genes: ATBay_0_5G30990

16. Phosphoglucomutase, EC 5.4.2.2
   beta-D-glucose 6-phosphate → Glucose 1-phosphate  (chloroplast)
   Genes: ATBay_0_5G50540

17. Phosphoglucomutase (reversible), EC 5.4.2.2
   Glucose 1-phosphate → beta-D-glucose 6-phosphate  (chloroplast)
   Genes: ATBay_0_5G50540

Genes: ATBay_0_1G14530, ATBay_0_2G21540, ATBay_0_5G26780, ATBay_0_5G47230, At1g27680, ATBay_0_5G50540, ATBay_0_3G10200, ATBay_0_4G25440, ATBay_0_5G30990